A KEGG organism pathway
Organism: Chlamydia trachomatis RC-F(s)/342 (Prokaryotes > Bacteria > Chlamydiota > Chlamydia)
Genes are placed on KEGG's reference pathway by orthology. The organism may not use every step.

Reaction sequence 1
1) Acetyl-[acyl-carrier protein] + Malonyl-[acyl-carrier protein] => Acetoacetyl-[acp]. Acetyl-[acyl-carrier protein] + Malonyl-[acyl-carrier protein] <=> Acetoacetyl-[acp] + CO2 + Acyl-carrier protein (R04355, EC 2.3.1.179). Catalysed by 3-oxoacyl-[acyl-carrier-protein] synthase II: CTRC342_04305.
2) Acetoacetyl-[acp] <=> (3R)-3-Hydroxybutanoyl-[acyl-carrier protein]. (3R)-3-Hydroxybutanoyl-[acyl-carrier protein] + NADP+ <=> Acetoacetyl-[acp] + NADPH + H+ (R04533, EC 1.1.1.100). Catalysed by 3-oxoacyl-[acyl-carrier protein] reductase: fabG (CTRC342_01255).
3) (3R)-3-Hydroxybutanoyl-[acyl-carrier protein] <=> But-2-enoyl-[acyl-carrier protein]. (3R)-3-Hydroxybutanoyl-[acyl-carrier protein] <=> But-2-enoyl-[acyl-carrier protein] + H2O (R04428, EC 4.2.1.59). Catalysed by 3-hydroxyacyl-[acyl-carrier-protein] dehydratase: fabZ (CTRC342_02845).
4) But-2-enoyl-[acyl-carrier protein] <=> Butyryl-[acp]. Butyryl-[acp] + NAD+ <=> But-2-enoyl-[acyl-carrier protein] + NADH + H+ (R04429, EC 1.3.1.9). Catalysed by enoyl-[acyl-carrier protein] reductase I: CTRC342_00545. Alternatively: Butyryl-[acp] + NADP+ <=> But-2-enoyl-[acyl-carrier protein] + NADPH + H+ (R04430, EC 1.3.1.10). Catalysed by enoyl-[acyl-carrier protein] reductase I: CTRC342_00545.
5) Butyryl-[acp] + Malonyl-[acyl-carrier protein] => 3-Oxohexanoyl-[acp]. Butyryl-[acp] + Malonyl-[acyl-carrier protein] <=> 3-Oxohexanoyl-[acp] + CO2 + Acyl-carrier protein (R04952, EC 2.3.1.179). Catalysed by 3-oxoacyl-[acyl-carrier-protein] synthase II: CTRC342_04305.
6) 3-Oxohexanoyl-[acp] <=> (3R)-3-Hydroxyhexanoyl-[acyl-carrier protein]. (3R)-3-Hydroxyhexanoyl-[acyl-carrier protein] + NADP+ <=> 3-Oxohexanoyl-[acp] + NADPH + H+ (R04953, EC 1.1.1.100). Catalysed by 3-oxoacyl-[acyl-carrier protein] reductase: fabG.
7) (3R)-3-Hydroxyhexanoyl-[acyl-carrier protein] <=> trans-Hex-2-enoyl-[acp]. (3R)-3-Hydroxyhexanoyl-[acyl-carrier protein] <=> trans-Hex-2-enoyl-[acp] + H2O (R04954, EC 4.2.1.59). Catalysed by 3-hydroxyacyl-[acyl-carrier-protein] dehydratase: fabZ.
8) trans-Hex-2-enoyl-[acp] <=> Hexanoyl-[acp]. Hexanoyl-[acp] + NAD+ <=> trans-Hex-2-enoyl-[acp] + NADH + H+ (R04955, EC 1.3.1.9). Catalysed by enoyl-[acyl-carrier protein] reductase I: CTRC342_00545. Alternatively: Hexanoyl-[acp] + NADP+ <=> trans-Hex-2-enoyl-[acp] + NADPH + H+ (R04956, EC 1.3.1.10). Catalysed by enoyl-[acyl-carrier protein] reductase I: CTRC342_00545.
9) Hexanoyl-[acp] + Malonyl-[acyl-carrier protein] => 3-Oxooctanoyl-[acp]. Hexanoyl-[acp] + Malonyl-[acyl-carrier protein] <=> 3-Oxooctanoyl-[acp] + CO2 + Acyl-carrier protein (R04957, EC 2.3.1.179). Catalysed by 3-oxoacyl-[acyl-carrier-protein] synthase II: CTRC342_04305.
10) 3-Oxooctanoyl-[acp] <=> (3R)-3-Hydroxyoctanoyl-[acyl-carrier protein]. (3R)-3-Hydroxyoctanoyl-[acyl-carrier protein] + NADP+ <=> 3-Oxooctanoyl-[acp] + NADPH + H+ (R04536, EC 1.1.1.100). Catalysed by 3-oxoacyl-[acyl-carrier protein] reductase: fabG.
11) (3R)-3-Hydroxyoctanoyl-[acyl-carrier protein] <=> trans-Oct-2-enoyl-[acp]. (3R)-3-Hydroxyoctanoyl-[acyl-carrier protein] <=> trans-Oct-2-enoyl-[acp] + H2O (R04537, EC 4.2.1.59). Catalysed by 3-hydroxyacyl-[acyl-carrier-protein] dehydratase: fabZ.
12) trans-Oct-2-enoyl-[acp] <=> Octanoyl-[acp]. Octanoyl-[acp] + NAD+ <=> trans-Oct-2-enoyl-[acp] + NADH + H+ (R04958, EC 1.3.1.9). Catalysed by enoyl-[acyl-carrier protein] reductase I: CTRC342_00545. Alternatively: Octanoyl-[acp] + NADP+ <=> trans-Oct-2-enoyl-[acp] + NADPH + H+ (R04959, EC 1.3.1.10). Catalysed by enoyl-[acyl-carrier protein] reductase I: CTRC342_00545.
13) Octanoyl-[acp] + Malonyl-[acyl-carrier protein] => 3-Oxodecanoyl-[acp]. Octanoyl-[acp] + Malonyl-[acyl-carrier protein] <=> 3-Oxodecanoyl-[acp] + CO2 + Acyl-carrier protein (R04960, EC 2.3.1.179). Catalysed by 3-oxoacyl-[acyl-carrier-protein] synthase II: CTRC342_04305.
14) 3-Oxodecanoyl-[acp] <=> (3R)-3-Hydroxydecanoyl-[acyl-carrier protein]. (3R)-3-Hydroxydecanoyl-[acyl-carrier protein] + NADP+ <=> 3-Oxodecanoyl-[acp] + NADPH (R04534, EC 1.1.1.100). Catalysed by 3-oxoacyl-[acyl-carrier protein] reductase: fabG.
15) (3R)-3-Hydroxydecanoyl-[acyl-carrier protein] <=> trans-Dec-2-enoyl-[acp]. (3R)-3-Hydroxydecanoyl-[acyl-carrier protein] <=> trans-Dec-2-enoyl-[acp] + H2O (R04535, EC 4.2.1.59). Catalysed by 3-hydroxyacyl-[acyl-carrier-protein] dehydratase: fabZ.
16) trans-Dec-2-enoyl-[acp] <=> Decanoyl-[acp]. Decanoyl-[acp] + NAD+ <=> trans-Dec-2-enoyl-[acp] + NADH + H+ (R04961, EC 1.3.1.9). Catalysed by enoyl-[acyl-carrier protein] reductase I: CTRC342_00545. Alternatively: Decanoyl-[acp] + NADP+ <=> trans-Dec-2-enoyl-[acp] + NADPH + H+ (R04962, EC 1.3.1.10). Catalysed by enoyl-[acyl-carrier protein] reductase I: CTRC342_00545.
17) Decanoyl-[acp] + Malonyl-[acyl-carrier protein] => 3-Oxododecanoyl-[acp]. Decanoyl-[acp] + Malonyl-[acyl-carrier protein] <=> 3-Oxododecanoyl-[acp] + CO2 + Acyl-carrier protein (R04963, EC 2.3.1.179). Catalysed by 3-oxoacyl-[acyl-carrier-protein] synthase II: CTRC342_04305.
18) 3-Oxododecanoyl-[acp] <=> (3R)-3-Hydroxydodecanoyl-[acyl-carrier protein]. (3R)-3-Hydroxydodecanoyl-[acyl-carrier protein] + NADP+ <=> 3-Oxododecanoyl-[acp] + NADPH + H+ (R04964, EC 1.1.1.100). Catalysed by 3-oxoacyl-[acyl-carrier protein] reductase: fabG.
19) (3R)-3-Hydroxydodecanoyl-[acyl-carrier protein] <=> trans-Dodec-2-enoyl-[acp]. (3R)-3-Hydroxydodecanoyl-[acyl-carrier protein] <=> trans-Dodec-2-enoyl-[acp] + H2O (R04965, EC 4.2.1.59). Catalysed by 3-hydroxyacyl-[acyl-carrier-protein] dehydratase: fabZ.
20) trans-Dodec-2-enoyl-[acp] <=> Dodecanoyl-[acyl-carrier protein]. Dodecanoyl-[acyl-carrier protein] + NAD+ <=> trans-Dodec-2-enoyl-[acp] + NADH + H+ (R04724, EC 1.3.1.9). Catalysed by enoyl-[acyl-carrier protein] reductase I: CTRC342_00545. Alternatively: Dodecanoyl-[acyl-carrier protein] + NADP+ <=> trans-Dodec-2-enoyl-[acp] + NADPH + H+ (R04725, EC 1.3.1.10). Catalysed by enoyl-[acyl-carrier protein] reductase I: CTRC342_00545.
21) Dodecanoyl-[acyl-carrier protein] + Malonyl-[acyl-carrier protein] => 3-Oxotetradecanoyl-[acp]. Dodecanoyl-[acyl-carrier protein] + Malonyl-[acyl-carrier protein] <=> 3-Oxotetradecanoyl-[acp] + CO2 + Acyl-carrier protein (R04726, EC 2.3.1.179). Catalysed by 3-oxoacyl-[acyl-carrier-protein] synthase II: CTRC342_04305.
22) 3-Oxotetradecanoyl-[acp] <=> (3R)-3-Hydroxytetradecanoyl-[acyl-carrier protein]. (3R)-3-Hydroxytetradecanoyl-[acyl-carrier protein] + NADP+ <=> 3-Oxotetradecanoyl-[acp] + NADPH + H+ (R04566, EC 1.1.1.100). Catalysed by 3-oxoacyl-[acyl-carrier protein] reductase: fabG.
23) (3R)-3-Hydroxytetradecanoyl-[acyl-carrier protein] <=> trans-Tetradec-2-enoyl-[acp]. (3R)-3-Hydroxytetradecanoyl-[acyl-carrier protein] <=> trans-Tetradec-2-enoyl-[acp] + H2O (R04568, EC 4.2.1.59). Catalysed by 3-hydroxyacyl-[acyl-carrier-protein] dehydratase: fabZ.
24) trans-Tetradec-2-enoyl-[acp] <=> Tetradecanoyl-[acp]. Tetradecanoyl-[acp] + NAD+ <=> trans-Tetradec-2-enoyl-[acp] + NADH + H+ (R04966, EC 1.3.1.9). Catalysed by enoyl-[acyl-carrier protein] reductase I: CTRC342_00545. Alternatively: Tetradecanoyl-[acp] + NADP+ <=> trans-Tetradec-2-enoyl-[acp] + NADPH + H+ (R04967, EC 1.3.1.10). Catalysed by enoyl-[acyl-carrier protein] reductase I: CTRC342_00545.
25) Tetradecanoyl-[acp] + Malonyl-[acyl-carrier protein] => 3-Oxohexadecanoyl-[acp]. Tetradecanoyl-[acp] + Malonyl-[acyl-carrier protein] <=> 3-Oxohexadecanoyl-[acp] + CO2 + Acyl-carrier protein (R04968, EC 2.3.1.179). Catalysed by 3-oxoacyl-[acyl-carrier-protein] synthase II: CTRC342_04305.
26) 3-Oxohexadecanoyl-[acp] <=> (3R)-3-Hydroxypalmitoyl-[acyl-carrier protein]. (3R)-3-Hydroxypalmitoyl-[acyl-carrier protein] + NADP+ <=> 3-Oxohexadecanoyl-[acp] + NADPH + H+ (R04543, EC 1.1.1.100). Catalysed by 3-oxoacyl-[acyl-carrier protein] reductase: fabG.
27) (3R)-3-Hydroxypalmitoyl-[acyl-carrier protein] <=> trans-Hexadec-2-enoyl-[acp]. (3R)-3-Hydroxypalmitoyl-[acyl-carrier protein] <=> trans-Hexadec-2-enoyl-[acp] + H2O (R04544, EC 4.2.1.59). Catalysed by 3-hydroxyacyl-[acyl-carrier-protein] dehydratase: fabZ.
28) trans-Hexadec-2-enoyl-[acp] <=> Hexadecanoyl-[acp]. Hexadecanoyl-[acp] + NAD+ <=> trans-Hexadec-2-enoyl-[acp] + NADH + H+ (R04969, EC 1.3.1.9). Catalysed by enoyl-[acyl-carrier protein] reductase I: CTRC342_00545. Alternatively: Hexadecanoyl-[acp] + NADP+ <=> trans-Hexadec-2-enoyl-[acp] + NADPH + H+ (R04970, EC 1.3.1.10). Catalysed by enoyl-[acyl-carrier protein] reductase I: CTRC342_00545.

Reaction sequence 2 (genes listed for only part of it)
1) Acetyl-CoA <=> Malonyl-CoA. ATP + Acetyl-CoA + HCO3- <=> ADP + Orthophosphate + Malonyl-CoA (R00742, EC 6.4.1.2). Catalysed by acetyl-CoA carboxylase, biotin carboxylase subunit: CTRC342_00660; acetyl-CoA carboxylase carboxyl transferase subunit alpha: CTRC342_01405; acetyl-CoA carboxylase carboxyl transferase subunit beta: CTRC342_01550; acetyl-CoA carboxylase biotin carboxyl carrier protein: CTRC342_00655.
2) Malonyl-CoA => Malonyl-[acyl-carrier protein]. Malonyl-CoA + Acyl-carrier protein <=> CoA + Malonyl-[acyl-carrier protein] (R01626, EC 2.3.1.39). Catalysed by [acyl-carrier-protein] S-malonyltransferase: CTRC342_01260.
3) From the substrate of step 1: Acetyl-CoA => Acetyl-[acyl-carrier protein]. Reaction R01624. No gene is listed for this step.
4) Acetyl-[acyl-carrier protein] + Malonyl-[acyl-carrier protein] => Acetoacetyl-[acp]. Reaction R04355 (CTRC342_04305), as in step 1 of reaction sequence 1.
Alternative to steps 3-4: Acetyl-CoA + Malonyl-[acyl-carrier protein] => Acetoacetyl-[acp]. Acetyl-CoA + Malonyl-[acyl-carrier protein] <=> Acetoacetyl-[acp] + CoA + CO2 (R10707, EC 2.3.1.180). Catalysed by 3-oxoacyl-[acyl-carrier-protein] synthase III: CTRC342_01265.

Further reactions
Acyl-[acyl-carrier protein] + Malonyl-[acyl-carrier protein] => 3-Oxoacyl-[acyl-carrier protein]. Acyl-[acyl-carrier protein] + Malonyl-[acyl-carrier protein] <=> 3-Oxoacyl-[acyl-carrier protein] + CO2 + Acyl-carrier protein (R02768, EC 2.3.1.179). Catalysed by 3-oxoacyl-[acyl-carrier-protein] synthase II: CTRC342_04305.
3-Oxoacyl-[acyl-carrier protein] <=> (3R)-3-Hydroxyacyl-[acyl-carrier protein]. (3R)-3-Hydroxyacyl-[acyl-carrier protein] + NADP+ <=> 3-Oxoacyl-[acyl-carrier protein] + NADPH + H+ (R02767, EC 1.1.1.100). Catalysed by 3-oxoacyl-[acyl-carrier protein] reductase: fabG.
(3R)-3-Hydroxyacyl-[acyl-carrier protein] <=> trans-2,3-Dehydroacyl-[acyl-carrier protein]. (3R)-3-Hydroxyacyl-[acyl-carrier protein] <=> trans-2,3-Dehydroacyl-[acyl-carrier protein] + H2O (R10208, EC 4.2.1.59). Catalysed by 3-hydroxyacyl-[acyl-carrier-protein] dehydratase: fabZ.
trans-2,3-Dehydroacyl-[acyl-carrier protein] <=> Acyl-[acyl-carrier protein]. Acyl-[acyl-carrier protein] + NAD+ <=> trans-2,3-Dehydroacyl-[acyl-carrier protein] + NADH + H+ (R01403, EC 1.3.1.9). Catalysed by enoyl-[acyl-carrier protein] reductase I: CTRC342_00545.
trans-2,3-Dehydroacyl-[acyl-carrier protein] <=> Acyl-[acyl-carrier protein]. Acyl-[acyl-carrier protein] + NADP+ <=> trans-2,3-Dehydroacyl-[acyl-carrier protein] + NADPH + H+ (R01404, EC 1.3.1.10). Catalysed by enoyl-[acyl-carrier protein] reductase I: CTRC342_00545.
Hexadecanoyl-[acp] + Malonyl-[acyl-carrier protein] => 3-Oxostearoyl-[acp]. Hexadecanoyl-[acp] + Malonyl-[acyl-carrier protein] <=> 3-Oxostearoyl-[acp] + Acyl-carrier protein + CO2 (R07762, EC 2.3.1.179). Catalysed by 3-oxoacyl-[acyl-carrier-protein] synthase II: CTRC342_04305.
3-Oxostearoyl-[acp] <=> (3R)-3-Hydroxyoctadecanoyl-[acyl-carrier protein]. 3-Oxostearoyl-[acp] + NADPH + H+ <=> (3R)-3-Hydroxyoctadecanoyl-[acyl-carrier protein] + NADP+ (R07763, EC 1.1.1.100). Catalysed by 3-oxoacyl-[acyl-carrier protein] reductase: fabG.
(3R)-3-Hydroxyoctadecanoyl-[acyl-carrier protein] <=> (2E)-Octadecenoyl-[acp]. (3R)-3-Hydroxyoctadecanoyl-[acyl-carrier protein] <=> (2E)-Octadecenoyl-[acp] + H2O (R07764, EC 2.3.1.-, 4.2.1.-). Catalysed by 3-hydroxyacyl-[acyl-carrier-protein] dehydratase: fabZ.
(2E)-Octadecenoyl-[acp] <=> Octadecanoyl-[acyl-carrier protein]. (2E)-Octadecenoyl-[acp] + NADH + H+ <=> Octadecanoyl-[acyl-carrier protein] + NAD+ (R07765, EC 1.3.1.9). Catalysed by enoyl-[acyl-carrier protein] reductase I: CTRC342_00545.

Other genes on the map
acpP (CTRC342_01250): acyl carrier protein [K02078]

This pathway is Fatty acid biosynthesis - Chlamydia trachomatis RC-F(s)/342.
KEGG pathway ctfs00061
Class: Metabolism > Lipid metabolism

Modules complete in this genome
Fatty acid biosynthesis, initiation (M00082)
Fatty acid biosynthesis, elongation (M00083)
